Lactobacillus salivarius strain BCRC 14759 (Tjmoutinho/Lactobacillus): genome-scale metabolic model of Ligilactobacillus salivarius
File 1624.113.xml in the GitHub repository Tjmoutinho/Lactobacillus.

The model has 1011 reactions, 1087 metabolites and 500 genes. Metabolites by compartment: cytosol 1003, extracellular 84.
The model file names no subsystems; reactions are grouped by the subsystem or pathway that their identifiers have in BiGG, VMH, KEGG or MetaCyc, so a group may be only a fragment of its pathway.

Subsystems (reactions, genes):
- Reactions with no subsystem: 275, 204
- Transport: 91, 67
- Exchange and demand reactions: 85, 0
- Purine metabolism: 44, 34
- Pyrimidine metabolism: 39, 34
- Glycolysis / Gluconeogenesis: 22, 29
- Fatty acid biosynthesis: 18, 5
- Glycine, serine and threonine metabolism: 17, 21
- Amino sugar and nucleotide sugar metabolism: 16, 18
- Porphyrin and chlorophyll metabolism: 16, 2
- Arginine and proline metabolism: 14, 11
- Galactose metabolism: 13, 18
- Pentose phosphate pathway: 13, 16
- Alanine, aspartate and glutamate metabolism: 12, 13
- Cysteine and methionine metabolism: 12, 12
- Ubiquinone and other terpenoid-quinone biosynthesis: 12, 6
- Pantothenate and CoA biosynthesis: 11, 6
- Glycerophospholipid metabolism: 10, 9
- Fructose and mannose metabolism: 10, 12
- One carbon pool by folate: 10, 6
- Pentose and glucuronate interconversions: 9, 14
- Propanoate metabolism: 8, 10
- Primary bile acid biosynthesis: 8, 4
- Pyruvate metabolism: 8, 12
- Terpenoid backbone biosynthesis: 8, 8
- Nicotinate and nicotinamide metabolism: 8, 7
- Peptidoglycan biosynthesis: 7, 5
- Streptomycin biosynthesis: 7, 9
- Fatty acid elongation: 7, 1
- Lysine biosynthesis: 7, 4
- Vitamin B6 metabolism: 7, 5
- Folate biosynthesis: 7, 3
- Naphthalene degradation: 7, 4
- Starch and sucrose metabolism: 6, 7
- Anthocyanin biosynthesis: 6, 1
- Valine, leucine and isoleucine degradation: 6, 2
- Thiamine metabolism: 6, 5
- Geraniol degradation: 5, 3
- Glyoxylate and dicarboxylate metabolism: 5, 4
- Glutathione metabolism: 4, 4
- Phenylalanine metabolism: 4, 4
- Atrazine degradation: 4, 3
- Retinol metabolism: 4, 4
- Histidine metabolism: 4, 4
- Methane metabolism: 3, 5
- alpha-Linolenic acid metabolism: 3, 1
- Glycerolipid metabolism: 3, 5
- Taurine and hypotaurine metabolism: 3, 5
- Fatty Acid Degradation: 3, 4
- Steroid biosynthesis: 3, 1
- Carbon fixation in photosynthetic organisms: 3, 4
- D-Alanine metabolism: 3, 3
- Phenylalanine, tyrosine and tryptophan biosynthesis: 3, 3
- Drug metabolism - cytochrome P450: 3, 3
- Tryptophan metabolism: 3, 2
- D-Glutamine and D-glutamate metabolism: 3, 3
- Sphingolipid metabolism: 2, 1
- Benzoate degradation: 2, 2
- Limonene and pinene degradation: 2, 1
- glycerol-3-phosphate to cytochrome bo oxidase electron transfer: 2, 1
- beta-Alanine metabolism: 2, 2
- Ascorbate and aldarate metabolism: 2, 2
- Inositol phosphate metabolism: 2, 1
- Riboflavin metabolism: 2, 1
- Aminobenzoate degradation: 2, 2
- Ether lipid metabolism: 2, 1
- superpathway of chorismate metabolism: 2, 1
- Polycyclic aromatic hydrocarbon degradation: 2, 1
- Lysine degradation: 2, 1
- Chloroalkane and chloroalkene degradation: 2, 3
- Lipopolysaccharide biosynthesis: 2, 2
- Carotenoid biosynthesis: 2, 4
- Glycosphingolipid biosynthesis - ganglio series: 2, 2
- Drug metabolism - other enzymes: 2, 2
- Tyrosine metabolism: 2, 5
- S-adenosyl-L-methionine cycle I: 1, 1
- (aminomethyl)phosphonate degradation: 1, 1
- Phosphonate and phosphinate metabolism: 1, 1
- 2-deoxy-D-glucose 6-phosphate degradation: 1, 1
- pyruvate fermentation to opines: 1, 1
- L-proline biosynthesis II (from arginine): 1, 2
- poly(ribitol phosphate) wall teichoic acid biosynthesis I (B. subtilis): 1, 1
- fructan biosynthesis: 1, 1
- glycerol degradation I: 1, 3
- citrate lyase activation: 1, 1
- Butirosin and neomycin biosynthesis: 1, 1
- Clavulanic acid biosynthesis: 1, 2
- acetyl-CoA fermentation to butanoate II: 1, 1
- Synthesis and degradation of ketone bodies: 1, 1
- Lipoic acid metabolism: 1, 1
- succinoglycan biosynthesis: 1, 1
- Flavone and flavonol biosynthesis: 1, 1
- Butanoate metabolism: 1, 1
- rubber biosynthesis: 1, 1
- Nitrogen metabolism: 1, 1
- sophoraflavanone G biosynthesis: 1, 1
- galactitol degradation: 1, 2
- glycerol degradation V: 1, 3
- heterolactic fermentation: 1, 1
- ATP biosynthesis: 1, 5
- Citrate cycle (TCA cycle): 1, 1
- superpathway of methylglyoxal degradation: 1, 2
- aerobic respiration I (cytochrome c): 1, 3
- lactose degradation II: 1, 1
- Toluene degradation: 1, 1
- Cyanoamino acid metabolism: 1, 1
- Metabolism of xenobiotics by cytochrome P450: 1, 3
- L-methionine salvage from L-homocysteine: 1, 1
- L-lysine biosynthesis V: 1, 1
- Styrene degradation: 1, 1
- C5-Branched dibasic acid metabolism: 1, 1
- sedoheptulose bisphosphate bypass: 1, 3
- Polyketide sugar unit biosynthesis: 1, 1
- pentose phosphate pathway (oxidative branch) I: 1, 1
- 2'-deoxymugineic acid phytosiderophore biosynthesis: 1, 1
- superpathway of pentose and pentitol degradation: 1, 1
- L-isoleucine degradation I: 1, 0
- L-leucine degradation I: 1, 0
- superpathway of ergosterol biosynthesis I: 1, 0
- enterobacterial common antigen biosynthesis: 1, 0

Biomass reaction GramPositiveBiomass auto biomass: 41.2914 ATP + 0.00793966 NAD + 0.00793966 NADP + 0.00793966 CoA + 0.00793966 FAD + 0.00793966 Pyridoxal phosphate + 0.00793966 S-Adenosyl-L-methionine + 0.261005 L-Glutamate + 0.00793966 Heme + 0.00793966 Mn2+ + 0.409331 Glycine + 0.00793966 Zn2+ + 0.267561 L-Alanine + 0.0424026 GTP + 0.323695 L-Lysine + 0.148326 L-Aspartate + 0.00793966 GSH + 0.00793966 Sulfate + 0.193398 L-Arginine + 0.0261242 CTP + 0.261005 L-Glutamine + 0.216753 L-Serine + 0.00793966 TPP + 0.00793966 Cu2+ + 0.113498 L-Methionine + 0.0282247 UTP + 0.00793966 Ca2+ + 0.0544956 L-Tryptophan + 0.176189 L-Phenylalanine + 41.257 H+ + 0.11104 L-Tyrosine + 0.056954 L-Cysteine + 0.00793966 Tetrahydrofolate + 0.00793966 Cl- + 0.34746 L-Leucine + 0.0180137 dATP + 0.00793966 Putrescine + 0.0819482 L-Histidine + 0.161028 L-Proline + 0.148326 L-Asparagine + 0.00793966 Co2+ + 0.307716 L-Valine + 0.186842 L-Threonine + 0.00793966 Calomide + 0.00793966 10-Formyltetrahydrofolate + 0.00793966 K+ + 0.00793966 Riboflavin + 0.0088644 dGTP + 0.00793966 Mg + 0.00793966 Spermidine + 0.270429 L-Isoleucine + 0.00793966 5-Methyltetrahydrofolate + 0.0088644 dCTP + 0.0180137 TTP + 0.00793966 Siroheme + 0.00180606 Bactoprenyl diphosphate + 0.00793966 Fe2+ + 0.00793966 fe3 + 0.00180606 tcam + 0.00793966 ACP + 0.00793966 2-Demethylmenaquinone 8 + 0.00793966 Menaquinone 8 + 0.00858713 phosphatidylethanolamine dioctadecanoyl + 0.00858713 Phosphatidylglycerol dioctadecanoyl + 0.00793966 Ubiquinone-8 + 0.00180606 Peptidoglycan polymer (n subunits) + 0.00180606 glycerol teichoic acid (n=45), linked, unsubstituted + 0.00180606 glycerol teichoic acid (n=45), linked, D-ala substituted + 0.00180606 glycerol teichoic acid (n=45), linked, glucose substituted + 0.00858713 Diisoheptadecanoylphosphatidylethanolamine + 0.00858713 Dianteisoheptadecanoylphosphatidylethanolamine + 0.00858713 Diisoheptadecanoylphosphatidylglycerol + 0.00858713 Dianteisoheptadecanoylphosphatidylglycerol + 0.00180606 Stearoyllipoteichoic acid (n=24), linked, unsubstituted + 0.00180606 Isoheptadecanoyllipoteichoic acid (n=24), linked, unsubstituted + 0.00180606 Anteisoheptadecanoyllipoteichoic acid (n=24), linked, unsubstituted + 0.00180606 Stearoyllipoteichoic acid (n=24), linked, glucose substituted + 0.00180606 Isoheptadecanoyllipoteichoic acid (n=24), linked, glucose substituted + 0.00180606 Anteisoheptadecanoyllipoteichoic acid (n=24), linked, glucose substituted + 0.00180606 Stearoyllipoteichoic acid (n=24), linked, N-acetyl-D-glucosamine + 0.00180606 Isoheptadecanoyllipoteichoic acid (n=24), linked, N-acetyl-D-glucosamine + 0.00180606 Anteisoheptadecanoyllipoteichoic acid (n=24), linked, N-acetyl-D-glucosamine + 0.00180606 Stearoyllipoteichoic acid (n=24), linked, D-alanine substituted + 0.00180606 Isoheptadecanoyllipoteichoic acid (n=24), linked, D-alanine substituted + 0.00180606 Anteisoheptadecanoyllipoteichoic acid (n=24), linked, D-alanine substituted + 0.00858713 Stearoylcardiolipin (B. subtilis) + 0.00858713 Isoheptadecanoylcardiolipin (B. subtilis) + 0.00858713 Anteisoheptadecanoylcardiolipin (B. subtilis) + Protein biosynthesis + DNA replication + RNA transcription => 45.354 H2O + 41.257 ADP + 41.2491 Phosphate + 0.184902 PPi + 0.00793966 Dimethylbenzimidazole + 0.00793966 Cobinamide + Biomass + 0.00793966 apo-ACP + 0.00722423 Peptidoglycan polymer (n-1 subunits)